Cardiolipin Biosynthesis CL(a-13:0/a-25:0/i-17:0/18:2(9Z,11Z)) (SMP0045132, PW046036)

Organism: Homo sapiens
Category: Disease

Summary:
Cardiolipin (CL) is an important component of the inner mitochondrial membrane where it constitutes about 20% of the total lipid composition. It is essential for the optimal function of numerous enzymes that are involved in mitochondrial energy metabolism. (Wikipedia) Cardiolipin biosynthesis occurs mainly in the mitochondria, but there also exists an alternative synthesis route for CDP-diacylglycerol that takes place in the endoplasmic reticulum. This second route may supplement this pathway. All membrane-localized enzymes are coloured dark green in the image. First, dihydroxyacetone phosphate (or glycerone phosphate) from glycolysis is used by the cytosolic enzyme glycerol-3-phosphate dehydrogenase [NAD(+)] to synthesize sn-glycerol 3-phosphate. Second, the mitochondrial outer membrane enzyme glycerol-3-phosphate acyltransferase esterifies an acyl-group to the sn-1 position of sn-glycerol 3-phosphate to form 1-acyl-sn-glycerol 3-phosphate (lysophosphatidic acid or LPA). Third, the enzyme 1-acyl-sn-glycerol-3-phosphate acyltransferase converts LPA into phosphatidic acid (PA or 1,2-diacyl-sn-glycerol 3-phosphate) by esterifying an acyl-group to the sn-2 position of the glycerol backbone. PA is then transferred to the inner mitochondrial membrane to continue cardiolipin synthesis. Fourth, magnesium-dependent phosphatidate cytidylyltransferase catalyzes the conversion of PA into CDP-diacylglycerol. Fifth, CDP-diacylglycerol--glycerol-3-phosphate 3-phosphatidyltransferase synthesizes phosphatidylglycerophosphate (PGP). Sixth, phosphatidylglycerophosphatase and protein-tyrosine phosphatase dephosphorylates PGP to form phosphatidylglycerol (PG). Last, cardiolipin synthase catalyzes the synthesis of cardiolipin by transferring a phosphatidyl group from a second CDP-diacylglycerol to PG. It requires a divalent metal cation cofactor. Newly synthesized cardiolipins undergo remodeling, a process carried out by the enzyme tafazzin. A mutated tafazzin gene disrupts this post-synthetic remodeling and causes Barth syndrome (BTHS), an X-linked human disease (PMID: 16973164). BTHS patients seem to lack acyl specificity and consequently, many potential cardiolipin species can exist (PMID: 16226238).

Reactions and transport:
1. NADH + Dihydroxyacetone phosphate + Hydrogen Ion => NAD + Glycerol 3-phosphate; catalysed by Glycerol-3-phosphate dehydrogenase [NAD(+)], cytoplasmic (GPD1)
2. Anteisotridecanoyl-CoA + Glycerol 3-phosphate => Coenzyme A + LPA(a-13:0/0:0); catalysed by Glycerol-3-phosphate acyltransferase 1, mitochondrial (GPAM)
3. Anteisopentacosanoyl-CoA + LPA(a-13:0/0:0) => Coenzyme A + PA(a-13:0/a-25:0); catalysed by 1-acyl-sn-glycerol-3-phosphate acyltransferase epsilon (AGPAT5)
4. Cytidine triphosphate + PA(a-13:0/a-25:0) => CDP-DG(a-13:0/a-25:0) + Pyrophosphate; catalysed by Phosphatidate cytidylyltransferase 2 (CDS2); EC 2.7.7.41
5. CDP-DG(a-13:0/a-25:0) + Glycerol 3-phosphate => PGP(a-13:0/a-25:0) + Cytidine monophosphate; catalysed by CDP-diacylglycerol--glycerol-3-phosphate 3-phosphatidyltransferase, mitochondrial (PGS1); EC 2.7.8.5
6. PGP(a-13:0/a-25:0) + Water => PG(a-13:0/a-25:0) + Phosphate; catalysed by Phosphatidylglycerophosphatase and protein-tyrosine phosphatase 1 (PTPMT1)
7. CDP-DG(i-17:0/18:2(9Z,11Z)) + PG(a-13:0/a-25:0) => Cytidine monophosphate + CL(a-13:0/a-25:0/i-17:0/18:2(9Z,11Z)); catalysed by Cardiolipin synthase (CRLS1)

Linked pathways:
Glycolysis via Dihydroxyacetone phosphate

Proteins:
Phosphatidate cytidylyltransferase 2 (CDS2, O95674); Cardiolipin synthase (CRLS1, Q9UJA2); CDP-diacylglycerol--glycerol-3-phosphate 3-phosphatidyltransferase, mitochondrial (PGS1, Q32NB8); Glycerol-3-phosphate acyltransferase 1, mitochondrial (GPAM, Q9HCL2); Glycerol-3-phosphate dehydrogenase [NAD(+)], cytoplasmic (GPD1, P21695); Phosphatidylglycerophosphatase and protein-tyrosine phosphatase 1 (PTPMT1, Q8WUK0); 1-acyl-sn-glycerol-3-phosphate acyltransferase epsilon (AGPAT5, Q9NUQ2)

Metabolites:
Anteisopentacosanoyl-CoA; Anteisotridecanoyl-CoA; CDP-DG(a-13:0/a-25:0); CDP-DG(i-17:0/18:2(9Z,11Z)); CL(a-13:0/a-25:0/i-17:0/18:2(9Z,11Z)); Coenzyme A; Cytidine monophosphate; Cytidine triphosphate; Dihydroxyacetone phosphate; Glycerol 3-phosphate; Hydrogen Ion; LPA(a-13:0/0:0); NAD; NADH; PA(a-13:0/a-25:0); PG(a-13:0/a-25:0); PGP(a-13:0/a-25:0); Phosphate; Pyrophosphate; Water

References:
PMID 16678169, PMID 21173190, PMID 22409430, PMID 18238778, PMID 16460752, PMID 24549054, PMID 7772607, PMID 14702039, PMID 17974005